One subsystem of AGORA2 Bacillus cereus BAG1X1 3, a genome-scale metabolic model of Bacillus cereus BAG1X1 3, version 2.01: 5 reactions and 10 genes.

1. GTP Cyclohydrolase I, EC 3.5.4.16
   GTP + H2O → 7,8-dihydroneopterin 3-triphosphate(4-) + Formate + H+  (cytosol)
   Genes: 1053172.3.4035_1.peg or 1053172.3.6045_1.peg

2. 6-Pyruvoyltetrahydropterin Synthase, EC 4.2.3.12
   7,8-dihydroneopterin 3-triphosphate(4-) → 6-pyruvoyl-5,6,7,8-tetrahydropterin + triphosphate(5-)  (cytosol)
   Genes: WP_000426941.1 or WP_000368412.1

3. Tetrahydrobiopterin-4A-Carbinolamine Dehydratase
   4a-hydroxytetrahydrobiopterin → 6,7-dihydrobiopterin + H2O  (cytosol)
   Genes: WP_000979550.1 or ICG_RS06020

4. 6, 7-Dihydropteridine Reductase, EC 1.5.1.34
   6,7-dihydrobiopterin + H+ + NADH → NAD+ + 5,6,7,8-tetrahydrobiopterin  (cytosol)
   Genes: WP_000549367.1 or WP_000575872.1 or ICG_RS12880 or ICG_RS11550

5. NADPH:6, 7-Dihydropteridine Oxidoreductase Ec:1.5.1.34
   6,7-dihydrobiopterin + H+ + NADPH → NADP+ + 5,6,7,8-tetrahydrobiopterin  (cytosol)
   Genes: ICG_RS11550 or ICG_RS12880 or WP_000575872.1 or WP_000549367.1

Subsystem: Tetrahydrobiopterin metabolism